# D-Amino acid metabolism - Curtobacterium sp. YC1
KEGG pathway cuy00470
Organism: Curtobacterium sp. YC1 (Prokaryotes > Bacteria > Actinomycetota > Curtobacterium)
Projected from a reference pathway through KEGG orthologs, so not all of it need apply to this organism.
Only part of this genome's gene assignments is listed here.
Class: Metabolism > Metabolism of other amino acids

## Reactions
- L-Alanine <=> D-Alanine (R00401, EC 5.1.1.1). Catalysed by alanine racemase: alr (I8920_14320), alr (I8920_14415), alr (I8920_14420).
- D-Glutamine => D-Glutamate. D-Glutamine + H2O <=> D-Glutamate + Ammonia (R01579, EC 3.5.1.2). Catalysed by phosphoribosylformylglycinamidine synthase subunit PurQ / glutaminase: purQ (I8920_02765).
